Glycolysis and Gluconeogenesis in Porphyromonas gingivalis W83
Subsystem of Porphyromonas_gingivalis_W83_SEED_model (yw595/SEED), a genome-scale metabolic model of Porphyromonas gingivalis W83. It holds 6 reactions and 6 genes.

- NAD + Phosphate + Glyceraldehyde3-phosphate <=> NADH + 1,3-Bisphospho-D-glycerate in the cytosol. D-Glyceraldehyde-3-phosphate:NAD+ oxidoreductase(phosphorylating) (EC 1.2.1.13), encoded by peg.1821.
- ATP + H+ + 3-Phosphoglycerate <=> ADP + 1,3-Bisphospho-D-glycerate in the cytosol. ATP:3-phospho-D-glycerate 1-phosphotransferase (EC 2.7.2.3), encoded by peg.1436.
- 2-Phospho-D-glycerate <=> 3-Phosphoglycerate in the cytosol. 2-Phospho-D-glycerate 2,3-phosphomutase (EC 5.4.2.4), encoded by peg.114.
- 2-Phospho-D-glycerate <=> H2O + Phosphoenolpyruvate in the cytosol. 2-Phospho-D-glycerate hydro-lyase (EC 4.2.1.11), encoded by peg.1563.
- PPi + D-fructose-6-phosphate <=> Phosphate + H+ + D-fructose-1,6-bisphosphate in the cytosol. Pyrophosphate:D-fructose-6-phosphate 1-phosphotransferase (EC 2.7.1.90), encoded by peg.145.
- H2O + D-fructose-1,6-bisphosphate => Phosphate + H+ + D-fructose-6-phosphate in the cytosol. D-Fructose-1,6-bisphosphate 1-phosphohydrolase (EC 3.1.3.11), encoded by peg.696.

Genes: peg.1821, peg.114, peg.1563, peg.145, peg.1436, peg.696